One subsystem of Path2Models BMID000000142717, a genome-scale metabolic model of Pseudomonas aeruginosa NCGM2.S1: 2 reactions and 4 genes.
The model assigns no subsystems; reactions are grouped by the KEGG pathway of their KEGG reaction, so a group may be only a fragment of its pathway. Arrows are two-way because the pipeline did not curate directions.

1. D-alanine:D-alanine ligase (ADP-forming), EC 6.3.2.4
   H(+) + D-alanyl-D-alanine + ADP + phosphate <=> 2 D-alanine zwitterion + ATP  (intracellular)
   Genes: NCGM2_1193 or NCGM2_5400

2. alanine racemase, EC 5.1.1.1
   D-alanine zwitterion <=> L-alanine zwitterion  (intracellular)
   Genes: NCGM2_0592 or NCGM2_6066

Genes: NCGM2_1193, NCGM2_5400, NCGM2_0592, NCGM2_6066

Subsystem: D-Alanine metabolism